Reactions with no subsystem in Pseudomonas aeruginosa PAO1 (part 3 of 4)
Subsystem of simulation_71 (FioSysBio/findtargetsweb), a genome-scale metabolic model of Pseudomonas aeruginosa PAO1. It holds 666 reactions and 269 genes.

321. phenazine-1-carboxylic acid synthesis, step 3 (rxn13885_REV)
   2 H2O + CO2 + 4 H+ + phenazine-1-carboxylic acid -> 2 trans-2,3-dihydro-3-hydroxyanthranilic acid  (cytoplasm)
   Genes: (phzA2 [PA1899] and phzB2 [PA1900] and phzC2 [PA1901] and phzF2 [PA1904] and phzG2 [PA1905]) or (phzA1 [PA4210] and phzB1 [PA4211] and phzC1 [PA4212] and phzF1 [PA4215] and phzG1 [PA4216])

322. phenazine-1-carboxylic acid synthesis, step 3 (rxn13885)
   2 trans-2,3-dihydro-3-hydroxyanthranilic acid -> 2 H2O + CO2 + 4 H+ + phenazine-1-carboxylic acid  (cytoplasm)
   Genes: (phzA2 [PA1899] and phzB2 [PA1900] and phzC2 [PA1901] and phzF2 [PA1904] and phzG2 [PA1905]) or (phzA1 [PA4210] and phzB1 [PA4211] and phzC1 [PA4212] and phzF1 [PA4215] and phzG1 [PA4216])

323. probable phenazine-specific methyltransferase (rxn13798)
   S-Adenosyl-L-methionine + phenazine-1-carboxylic acid -> S-Adenosyl-homocysteine + 5-methylphenazine-1-carboxylic acid betaine  (cytoplasm)
   Genes: phzM [PA4209]

324. 2-polyprenyl-6-hydroxyphenol methylase (rxn12892_REV)
   S-Adenosyl-homocysteine + 2-nonaprenyl-6-methoxyphenol -> S-Adenosyl-L-methionine + 2-nonaprenyl-6-hydroxyphenol  (cytoplasm)
   Genes: ubiG [PA3171]

325. N-(3-oxo-dodecanoyl)-L-homoserine lactone synthase (rxn13855), EC 2.3.1.184
   S-Adenosyl-L-methionine + 3-oxododecanoyl-acp -> H+ + 5-Methylthioadenosine + ACP + N-(3-oxo-dodecanoyl)-L-homoserine lactone  (cytoplasm)
   Genes: lasI [PA1432]

326. 3-oxo-C12-homoserine lactone acylase (rxn13797), EC 3.5.1.97
   H2O + N-(3-oxo-dodecanoyl)-L-homoserine lactone -> H+ + 3-Oxododecanoate + homoserine lactone  (cytoplasm)
   Genes: pvdQ [PA2385]

327. 3-oxo-C12-homoserine lactone acylase (rxn13797_REV), EC 3.5.1.97
   H+ + 3-Oxododecanoate + homoserine lactone -> H2O + N-(3-oxo-dodecanoyl)-L-homoserine lactone  (cytoplasm)
   Genes: pvdQ [PA2385]

328. C4-homoserine lactone acylase (rxn13813_REV), EC 3.5.1.97
   H+ + Butyrate + homoserine lactone -> H2O + N-Butyryl-L-homoserine lactone  (cytoplasm)
   Genes: pvdQ [PA2385]

329. C4-homoserine lactone acylase (rxn13813), EC 3.5.1.97
   H2O + N-Butyryl-L-homoserine lactone -> H+ + Butyrate + homoserine lactone  (cytoplasm)
   Genes: pvdQ [PA2385]

330. 2-polyprenyl-6-hydroxyphenol methylase (rxn12892)
   S-Adenosyl-L-methionine + 2-nonaprenyl-6-hydroxyphenol -> S-Adenosyl-homocysteine + 2-nonaprenyl-6-methoxyphenol  (cytoplasm)
   Genes: ubiG [PA3171]

331. probable phenazine-specific methyltransferase (rxn13798_REV)
   S-Adenosyl-homocysteine + 5-methylphenazine-1-carboxylic acid betaine -> S-Adenosyl-L-methionine + phenazine-1-carboxylic acid  (cytoplasm)
   Genes: phzM [PA4209]

332. N-butyryl-L-homoserine lactone synthase (rxn13860), EC 2.3.1.184
   S-Adenosyl-L-methionine + Butyryl-ACP -> H+ + 5-Methylthioadenosine + N-Butyryl-L-homoserine lactone + ACP  (cytoplasm)
   Genes: rhlI [PA3476]

333. 2-methoxy-6-polyprenyl-1,4-benzoquinol methylase (rxn12879)
   S-Adenosyl-L-methionine + 2-nonaprenyl-6-methoxy-1,4-benzoquinol -> S-Adenosyl-homocysteine + 2-nonaprenyl-3-methyl-6-methoxy-1,4-benzoquinol  (cytoplasm)
   Genes: ubiE [PA5063]

334. 2-methoxy-6-polyprenyl-1,4-benzoquinol methylase (rxn12879_REV)
   S-Adenosyl-homocysteine + 2-nonaprenyl-3-methyl-6-methoxy-1,4-benzoquinol -> S-Adenosyl-L-methionine + 2-nonaprenyl-6-methoxy-1,4-benzoquinol  (cytoplasm)
   Genes: ubiE [PA5063]

335. 2-nonaprenyl-6-methoxyphenol hydroxylase (rxn13108_REV)
   2-nonaprenyl-6-methoxy-1,4-benzoquinol -> O2 + 2-nonaprenyl-6-methoxyphenol  (cytoplasm)
   Genes: ubiH [PA5223]

336. 2-nonaprenyl-6-methoxyphenol hydroxylase (rxn13108)
   O2 + 2-nonaprenyl-6-methoxyphenol -> 2-nonaprenyl-6-methoxy-1,4-benzoquinol  (cytoplasm)
   Genes: ubiH [PA5223]

337. 5-demethoxyubiquinol hydroxylyase (rxn12880)
   O2 + 2-nonaprenyl-3-methyl-6-methoxy-1,4-benzoquinol -> 3-Demethylubiquinol-9  (cytoplasm)
   Genes: PA0655

338. 5-demethoxyubiquinol hydroxylyase (rxn12880_REV)
   3-Demethylubiquinol-9 -> O2 + 2-nonaprenyl-3-methyl-6-methoxy-1,4-benzoquinol  (cytoplasm)
   Genes: PA0655

339. 2-Nonaprenylphenol hydroxylase (rxn13107_REV)
   H2O + 2-nonaprenyl-6-hydroxyphenol -> O2 + 2 H+ + 2-nonaprenylphenol  (cytoplasm)
   Genes: PA5236 or ubiB [PA5065]

340. 2-Nonaprenylphenol hydroxylase (rxn13107)
   O2 + 2 H+ + 2-nonaprenylphenol -> H2O + 2-nonaprenyl-6-hydroxyphenol  (cytoplasm)
   Genes: PA5236 or ubiB [PA5065]

341. pyocyanin synthesis (rxn13896)
   NADH + O2 + H+ + 5-methylphenazine-1-carboxylic acid betaine -> H2O + NAD + CO2 + Pyocyanine  (cytoplasm)
   Genes: phzS [PA4217]

342. pyocyanin synthesis (rxn13896_REV)
   H2O + NAD + CO2 + Pyocyanine -> NADH + O2 + H+ + 5-methylphenazine-1-carboxylic acid betaine  (cytoplasm)
   Genes: phzS [PA4217]

343. 4a-hydroxytetrahydrobiopterin dehydratase; (rxn03236), EC 4.2.1.96
   4a-Hydroxytetrahydrobiopterin -> H2O + Dihydrobiopterin  (cytoplasm)
   Genes: phhB [PA0871]

344. 4a-hydroxytetrahydrobiopterin dehydratase; (rxn03236_REV), EC 4.2.1.96
   H2O + Dihydrobiopterin -> 4a-Hydroxytetrahydrobiopterin  (cytoplasm)
   Genes: phhB [PA0871]

345. protoporphyrinogen oxidase (aerobic) (rxn09179), EC 1.3.3.4
   1.5 O2 + ProtoporphyrinogenIX -> 3 H2O + Protoporphyrin  (cytoplasm)
   Genes: hemK [PA4664]

346. Heme B synthesis reaction (rxn12218)
   Fe2+ + Protoporphyrin -> Heme + 2 H+  (cytoplasm)
   Genes: hemH [PA4655]

347. Heme B synthesis reaction (rxn12218_REV)
   Heme + 2 H+ -> Fe2+ + Protoporphyrin  (cytoplasm)
   Genes: hemH [PA4655]

348. sirohydrochlorin ferrochetalase (rxn12221)
   Fe2+ + Sirohydrochlorin -> 2 H+ + Siroheme  (cytoplasm)
   Genes: cysG [PA2611]

349. sirohydrochlorin ferrochetalase (rxn12221_REV)
   2 H+ + Siroheme -> Fe2+ + Sirohydrochlorin  (cytoplasm)
   Genes: cysG [PA2611]

350. protoporphyrinogen oxidase anaerobic (rxn13893)
   ProtoporphyrinogenIX -> 6 H+ + Protoporphyrin  (cytoplasm)

351. ferredoxin-NADP reductase (rxn13705), EC 1.18.1.2
   NADP + H+ + ferrodoxin (reduced form 4:2) -> NADPH + ferrodoxin (oxidized form 4:2)  (cytoplasm)
   Genes: fpr [PA3397]

352. ferredoxin-NADP reductase (rxn13705_REV), EC 1.18.1.2
   NADPH + ferrodoxin (oxidized form 4:2) -> NADP + H+ + ferrodoxin (reduced form 4:2)  (cytoplasm)
   Genes: fpr [PA3397]

353. O-succinylhomoserine lyase (L-cysteine) (rxn01816_REV), EC 2.5.1.48
   L-Cysteine + O-Succinyl-L-homoserine -> Succinate + Cystathionine  (cytoplasm)
   Genes: PA0400

354. fumarate reductase (rxn08527_REV), EC 1.3.99.1
   Succinate + Menaquinone 8 -> Fumarate + Menaquinol 8  (cytoplasm)
   Genes: sdhC [PA1581] and sdhD [PA1582] and sdhA [PA1583] and sdhB [PA1584] Closed in the default model.

355. fumarate reductase (rxn08527), EC 1.3.99.1
   Fumarate + Menaquinol 8 -> Succinate + Menaquinone 8  (cytoplasm)
   Genes: sdhC [PA1581] and sdhD [PA1582] and sdhA [PA1583] and sdhB [PA1584] Closed in the default model.

356. O-succinylhomoserine lyase (L-cysteine) (rxn01816), EC 2.5.1.48
   Succinate + Cystathionine -> L-Cysteine + O-Succinyl-L-homoserine  (cytoplasm)
   Genes: PA0400

357. dihydroorotic acid (menaquinone-8) (rxn08336), EC 1.3.3.1
   S-Dihydroorotate + Menaquinone 8 -> Orotate + Menaquinol 8  (cytoplasm)
   Genes: pyrD [PA3050] Closed in the default model.

358. dihydoorotic acid dehydrogenase (quinone9) (rJB00259_REV)
   Ubiquinol-9 + Orotate -> S-Dihydroorotate + Ubiquinone-9  (cytoplasm)
   Genes: pyrD [PA3050]

359. dihydoorotic acid dehydrogenase (quinone9) (rJB00259)
   S-Dihydroorotate + Ubiquinone-9 -> Ubiquinol-9 + Orotate  (cytoplasm)
   Genes: pyrD [PA3050]

360. cystathionine b-synthase (rxn00953_REV), EC 4.2.1.22
   H2O + Cystathionine -> L-Serine + Homocysteine  (cytoplasm)
   Genes: PA0399

361. cystathionine b-synthase (rxn00953), EC 4.2.1.22
   L-Serine + Homocysteine -> H2O + Cystathionine  (cytoplasm)
   Genes: PA0399

362. cystathionine b-lyase reversible (rxn00950), EC 4.4.1.8
   H2O + Cystathionine -> NH3 + Pyruvate + Homocysteine  (cytoplasm)
   Genes: PA0400

363. anteisoheptadecanoyl-CDPdiacylglycerol-serine O-phosphatidyltransferase (rxn10227), EC 2.7.8.8
   L-Serine + CDP-1,2-dianteisoheptadecanoylglycerol -> CMP + H+ + Dianteisoheptadecanoylphosphatidylserine  (cytoplasm)
   Genes: pssA [PA4693]

364. anteisoheptadecanoyl-phosphatidylserine decarboxylase (rxn10233), EC 4.1.1.65
   2 H+ + Dianteisoheptadecanoylphosphatidylserine -> CO2 + Dianteisoheptadecanoylphosphatidylethanolamine  (cytoplasm)
   Genes: psd [PA4957]

365. anteisoheptadecanoyl-phosphatidylserine decarboxylase (rxn10233_REV), EC 4.1.1.65
   CO2 + Dianteisoheptadecanoylphosphatidylethanolamine -> 2 H+ + Dianteisoheptadecanoylphosphatidylserine  (cytoplasm)
   Genes: psd [PA4957]

366. anteisopentadecanoyl-CDPdiacylglycerol-serine O-phosphatidyltransferase (rxn10230), EC 2.7.8.8
   L-Serine + CDP-1,2-dianteisopentadecanoylglycerol -> CMP + H+ + Dianteisopentadecanoylphosphatidylserine  (cytoplasm)
   Genes: pssA [PA4693]

367. anteisopentadecanoyl-phosphatidylserine decarboxylase (rxn10236), EC 4.1.1.65
   2 H+ + Dianteisopentadecanoylphosphatidylserine -> CO2 + Dianteisopentadecanoylphosphatidylethanolamine  (cytoplasm)
   Genes: psd [PA4957]

368. anteisopentadecanoyl-phosphatidylserine decarboxylase (rxn10236_REV), EC 4.1.1.65
   CO2 + Dianteisopentadecanoylphosphatidylethanolamine -> 2 H+ + Dianteisopentadecanoylphosphatidylserine  (cytoplasm)
   Genes: psd [PA4957]

369. CDPdiacylglycerol-serine O-phosphatidyltransferase reversible (rxn13816)
   L-Serine + 0.02 CDP-diacylglycerol -> CMP + H+ + 0.02 ps_BS  (cytoplasm)
   Genes: pssA [PA4693]

370. phosphatidylserine decarboxylase (rxn13894)
   0.02 ps_BS -> CO2 + 0.02 Phosphatidylethanolamine  (cytoplasm)
   Genes: psd [PA4957]

371. isoheptadecanoyl-CDPdiacylglycerol-serine O-phosphatidyltransferase (rxn10226), EC 2.7.8.8
   L-Serine + CDP-1,2-diisoheptadecanoylglycerol -> CMP + H+ + Diisoheptadecanoylphosphatidylserine  (cytoplasm)
   Genes: pssA [PA4693]

372. isoheptadecanoyl-phosphatidylserine decarboxylase (rxn10232), EC 4.1.1.65
   2 H+ + Diisoheptadecanoylphosphatidylserine -> CO2 + Diisoheptadecanoylphosphatidylethanolamine  (cytoplasm)
   Genes: psd [PA4957]

373. isoheptadecanoyl-phosphatidylserine decarboxylase (rxn10232_REV), EC 4.1.1.65
   CO2 + Diisoheptadecanoylphosphatidylethanolamine -> 2 H+ + Diisoheptadecanoylphosphatidylserine  (cytoplasm)
   Genes: psd [PA4957]

374. isohexadecanoyl-CDPdiacylglycerol-serine O-phosphatidyltransferase (rxn10231), EC 2.7.8.8
   L-Serine + CDP-1,2-diisohexadecanoylglycerol -> CMP + H+ + Diisohexadecanoylphosphatidylserine  (cytoplasm)
   Genes: pssA [PA4693]

375. isohexadecanoyl-phosphatidylserine decarboxylase (rxn10237), EC 4.1.1.65
   2 H+ + Diisohexadecanoylphosphatidylserine -> CO2 + Diisohexadecanoylphosphatidylethanolamine  (cytoplasm)
   Genes: psd [PA4957]

376. isohexadecanoyl-phosphatidylserine decarboxylase (rxn10237_REV), EC 4.1.1.65
   CO2 + Diisohexadecanoylphosphatidylethanolamine -> 2 H+ + Diisohexadecanoylphosphatidylserine  (cytoplasm)
   Genes: psd [PA4957]

377. isopentadecanoyl-CDPdiacylglycerol-serine O-phosphatidyltransferase (rxn10229), EC 2.7.8.8
   L-Serine + CDP-1,2-diisopentadecanoylglycerol -> CMP + H+ + Diisopentadecanoylphosphatidylserine  (cytoplasm)
   Genes: pssA [PA4693]

378. isopentadecanoyl-phosphatidylserine decarboxylase (rxn10235), EC 4.1.1.65
   2 H+ + Diisopentadecanoylphosphatidylserine -> CO2 + Diisopentadecanoylphosphatidylethanolamine  (cytoplasm)
   Genes: psd [PA4957]

379. isopentadecanoyl-phosphatidylserine decarboxylase (rxn10235_REV), EC 4.1.1.65
   CO2 + Diisopentadecanoylphosphatidylethanolamine -> 2 H+ + Diisopentadecanoylphosphatidylserine  (cytoplasm)
   Genes: psd [PA4957]

380. isotetradecanoyl-CDPdiacylglycerol-serine O-phosphatidyltransferase (rxn10228), EC 2.7.8.8
   L-Serine + CDP-1,2-diisotetradecanoylglycerol -> CMP + H+ + Diisotetradecanoylphosphatidylserine  (cytoplasm)
   Genes: pssA [PA4693]

381. isotetradecanoyl-phosphatidylserine decarboxylase (rxn10234), EC 4.1.1.65
   2 H+ + Diisotetradecanoylphosphatidylserine -> CO2 + Diisotetradecanoylphosphatidylethanolamine  (cytoplasm)
   Genes: psd [PA4957]

382. isotetradecanoyl-phosphatidylserine decarboxylase (rxn10234_REV), EC 4.1.1.65
   CO2 + Diisotetradecanoylphosphatidylethanolamine -> 2 H+ + Diisotetradecanoylphosphatidylserine  (cytoplasm)
   Genes: psd [PA4957]

383. Phosphatidylserine syntase (n-C12:0) (rxn09205), EC 2.7.8.8
   L-Serine + CDP-1,2-didodecanoylglycerol -> CMP + H+ + phosphatidylserine didodecanoyl  (cytoplasm)
   Genes: pssA [PA4693]

384. Phosphatidylserine decarboxylase (n-C12:0) (rxn09197), EC 4.1.1.65
   2 H+ + phosphatidylserine didodecanoyl -> CO2 + phosphatidylethanolamine didodecanoyl  (cytoplasm)
   Genes: psd [PA4957]

385. Phosphatidylserine decarboxylase (n-C12:0) (rxn09197_REV), EC 4.1.1.65
   CO2 + phosphatidylethanolamine didodecanoyl -> 2 H+ + phosphatidylserine didodecanoyl  (cytoplasm)
   Genes: psd [PA4957]

386. Phosphatidylserine syntase (n-C14:0) (rxn09206), EC 2.7.8.8
   L-Serine + CDP-1,2-ditetradecanoylglycerol -> CMP + H+ + phosphatidylserine ditetradecanoyl  (cytoplasm)
   Genes: pssA [PA4693]

387. Phosphatidylserine decarboxylase (n-C14:0) (rxn09198), EC 4.1.1.65
   2 H+ + phosphatidylserine ditetradecanoyl -> CO2 + phosphatidylethanolamine ditetradecanoyl  (cytoplasm)
   Genes: psd [PA4957]

388. Phosphatidylserine decarboxylase (n-C14:0) (rxn09198_REV), EC 4.1.1.65
   CO2 + phosphatidylethanolamine ditetradecanoyl -> 2 H+ + phosphatidylserine ditetradecanoyl  (cytoplasm)
   Genes: psd [PA4957]

389. Phosphatidylserine syntase (n-C14:1) (rxn09207), EC 2.7.8.8
   L-Serine + CDP-1,2-ditetradec-7-enoylglycerol -> CMP + H+ + phosphatidylserine ditetradec-7-enoyl  (cytoplasm)
   Genes: pssA [PA4693]

390. Phosphatidylserine decarboxylase (n-C14:1) (rxn09199), EC 4.1.1.65
   2 H+ + phosphatidylserine ditetradec-7-enoyl -> CO2 + phosphatidylethanolamine ditetradec-7-enoyl  (cytoplasm)
   Genes: psd [PA4957]

391. Phosphatidylserine decarboxylase (n-C14:1) (rxn09199_REV), EC 4.1.1.65
   CO2 + phosphatidylethanolamine ditetradec-7-enoyl -> 2 H+ + phosphatidylserine ditetradec-7-enoyl  (cytoplasm)
   Genes: psd [PA4957]

392. Phosphatidylserine syntase (n-C16:0) (rxn09208), EC 2.7.8.8
   L-Serine + CDP-1,2-dihexadecanoylglycerol -> CMP + H+ + phosphatidylserine dihexadecanoyl  (cytoplasm)
   Genes: pssA [PA4693]

393. Phosphatidylserine decarboxylase (n-C16:0) (rxn09200), EC 4.1.1.65
   2 H+ + phosphatidylserine dihexadecanoyl -> CO2 + phosphatidylethanolamine dihexadecanoyl  (cytoplasm)
   Genes: psd [PA4957]

394. Phosphatidylserine decarboxylase (n-C16:0) (rxn09200_REV), EC 4.1.1.65
   CO2 + phosphatidylethanolamine dihexadecanoyl -> 2 H+ + phosphatidylserine dihexadecanoyl  (cytoplasm)
   Genes: psd [PA4957]

395. Phosphatidylserine syntase (n-C16:1) (rxn09209), EC 2.7.8.8
   L-Serine + CDP-1,2-dihexadec-9-enoylglycerol -> CMP + H+ + phosphatidylserine dihexadec-9-enoyl  (cytoplasm)
   Genes: pssA [PA4693]

396. Phosphatidylserine decarboxylase (n-C16:1) (rxn09201), EC 4.1.1.65
   2 H+ + phosphatidylserine dihexadec-9-enoyl -> CO2 + phosphatidylethanolamine dihexadec-9enoyl  (cytoplasm)
   Genes: psd [PA4957]

397. Phosphatidylserine decarboxylase (n-C16:1) (rxn09201_REV), EC 4.1.1.65
   CO2 + phosphatidylethanolamine dihexadec-9enoyl -> 2 H+ + phosphatidylserine dihexadec-9-enoyl  (cytoplasm)
   Genes: psd [PA4957]

398. Phosphatidylserine syntase (n-C18:0) (rxn09210), EC 2.7.8.8
   L-Serine + CDP-1,2-dioctadecanoylglycerol -> CMP + H+ + phosphatidylserine dioctadecanoyl  (cytoplasm)
   Genes: pssA [PA4693]

399. Phosphatidylserine decarboxylase (n-C18:0) (rxn09202), EC 4.1.1.65
   2 H+ + phosphatidylserine dioctadecanoyl -> CO2 + phosphatidylethanolamine dioctadecanoyl  (cytoplasm)
   Genes: psd [PA4957]

400. Phosphatidylserine decarboxylase (n-C18:0) (rxn09202_REV), EC 4.1.1.65
   CO2 + phosphatidylethanolamine dioctadecanoyl -> 2 H+ + phosphatidylserine dioctadecanoyl  (cytoplasm)
   Genes: psd [PA4957]

401. Phosphatidylserine syntase (n-C18:1) (rxn09211), EC 2.7.8.8
   L-Serine + CDP-1,2-dioctadec-11-enoylglycerol -> CMP + H+ + phosphatidylserine dioctadec-11-enoyl  (cytoplasm)
   Genes: pssA [PA4693]

402. Phosphatidylserine decarboxylase (n-C18:1) (rxn09203), EC 4.1.1.65
   2 H+ + phosphatidylserine dioctadec-11-enoyl -> CO2 + phosphatidylethanolamine dioctadec-11-enoyl  (cytoplasm)
   Genes: psd [PA4957]

403. Phosphatidylserine decarboxylase (n-C18:1) (rxn09203_REV), EC 4.1.1.65
   CO2 + phosphatidylethanolamine dioctadec-11-enoyl -> 2 H+ + phosphatidylserine dioctadec-11-enoyl  (cytoplasm)
   Genes: psd [PA4957]

404. alginate-c5-mannuronan-epimerase (rxn13807_REV)
   Epimerized Alginate Dimer -> Alginate  (cytoplasm)
   Genes: algG [PA3545] and algK [PA3543] and algX [PA3546]

405. Poly(beta-d-mannuronate) lyase precursor (rxn13805_REV)
   2 GDP + Alginate -> 2 GDP-D-mannuronate  (cytoplasm)
   Genes: alg44 [PA3542] and alg8 [PA3541]

406. Poly(beta-d-mannuronate) lyase precursor (rxn13805)
   2 GDP-D-mannuronate -> 2 GDP + Alginate  (cytoplasm)
   Genes: alg44 [PA3542] and alg8 [PA3541]

407. alginate-c5-mannuronan-epimerase (rxn13807)
   Alginate -> Epimerized Alginate Dimer  (cytoplasm)
   Genes: algG [PA3545] and algK [PA3543] and algX [PA3546]

408. UDP-N-acetyl-mannosamine-3-N dehydrogenase (rxn13911_REV)
   H+ + UDP-N-acetyl-D-mannosamine (2NAc3N) acid -> UDP-N-acetyl-D-mannosamine-3-N  (cytoplasm)
   Genes: wbpA [PA3159]

409. UDP-N-acetyl-mannosamine aminase (rxn13912_REV)
   H+ + UDP-N-acetyl-D-mannosamine-3-N -> NH3 + UDP-N-acetyl-D-mannosamine  (cytoplasm)
   Genes: wbpE [PA3155]

410. UDP-N-acetyl-mannosamine aminase (rxn13912)
   NH3 + UDP-N-acetyl-D-mannosamine -> H+ + UDP-N-acetyl-D-mannosamine-3-N  (cytoplasm)
   Genes: wbpE [PA3155]

411. UDP-N-acetyl-mannosamine-3-N dehydrogenase (rxn13911)
   UDP-N-acetyl-D-mannosamine-3-N -> H+ + UDP-N-acetyl-D-mannosamine (2NAc3N) acid  (cytoplasm)
   Genes: wbpA [PA3159]

412. probable FAD-dependent monooxygenase (rxn13925)
   O2 + FADH2 + 2-heptyl-4-quinolone -> H2O + FAD + 2-heptyl-3-hydroxy-4-quinolone  (cytoplasm)
   Genes: pqsH [PA2587]

413. probable FAD-dependent monooxygenase (rxn13925_REV)
   H2O + FAD + 2-heptyl-3-hydroxy-4-quinolone -> O2 + FADH2 + 2-heptyl-4-quinolone  (cytoplasm)
   Genes: pqsH [PA2587]

414. diacylglycerol kinase (n-C12:0) (rxn08294_REV), EC 2.7.1.107
   ADP + 1,2-didodecanoyl-sn-glycerol 3-phosphate -> ATP + 1,2-Diacyl-sn-glycerol didodecanoyl  (cytoplasm)
   Genes: dgkA [PA3603]

415. diacylglycerol kinase (n-C12:0) (rxn08294), EC 2.7.1.107
   ATP + 1,2-Diacyl-sn-glycerol didodecanoyl -> ADP + 1,2-didodecanoyl-sn-glycerol 3-phosphate  (cytoplasm)
   Genes: dgkA [PA3603]

416. 1-hexadec-7-enoyl-sn-glycerol 3-phosphate O-acyltransferase (n-C16:1) (rxn08087), EC 2.3.1.51
   Hexadecenoyl-ACP + 1-hexadec-9-enoyl-sn-glycerol 3-phosphate -> ACP + 1,2-dihexadec-9-enoyl-sn-glycerol 3-phosphate  (cytoplasm)
   Genes: lptA [PA0005] or PA4351 or PA2537

417. diacylglycerol kinase (n-C16:1) (rxn08298_REV), EC 2.7.1.107
   ADP + 1,2-dihexadec-9-enoyl-sn-glycerol 3-phosphate -> ATP + 1,2-Diacyl-sn-glycerol dihexadec-9-enoyl  (cytoplasm)
   Genes: dgkA [PA3603]

418. diacylglycerol kinase (n-C16:1) (rxn08298), EC 2.7.1.107
   ATP + 1,2-Diacyl-sn-glycerol dihexadec-9-enoyl -> ADP + 1,2-dihexadec-9-enoyl-sn-glycerol 3-phosphate  (cytoplasm)
   Genes: dgkA [PA3603]

419. glycerol-3-phosphate acyltransferase (C18:1) (rxn08552), EC 2.3.1.15
   Glycerol-3-phosphate + Octadecenoyl-ACP -> ACP + 1-octadec-11-enoyl-sn-glycerol 3-phosphate  (cytoplasm)
   Genes: PA0581 and plsX [PA2969]

420. 1-octadec-7-enoyl-sn-glycerol 3-phosphate O-acyltransferase (n-C18:1) (rxn08089), EC 2.3.1.51
   Octadecenoyl-ACP + 1-octadec-11-enoyl-sn-glycerol 3-phosphate -> ACP + 1,2-dioctadec-11-enoyl-sn-glycerol 3-phosphate  (cytoplasm)
   Genes: lptA [PA0005] or PA4351 or PA2537

421. diacylglycerol kinase (n-C18:1) (rxn08300_REV), EC 2.7.1.107
   ADP + 1,2-dioctadec-11-enoyl-sn-glycerol 3-phosphate -> ATP + 1,2-Diacyl-sn-glycerol dioctadec-11-enoyl  (cytoplasm)
   Genes: dgkA [PA3603]

422. diacylglycerol kinase (n-C18:1) (rxn08300), EC 2.7.1.107
   ATP + 1,2-Diacyl-sn-glycerol dioctadec-11-enoyl -> ADP + 1,2-dioctadec-11-enoyl-sn-glycerol 3-phosphate  (cytoplasm)
   Genes: dgkA [PA3603]

423. glycerol-3-phosphate dehydrogenase (ubiquinone-9) (rJB00260)
   Glycerol-3-phosphate + Ubiquinone-9 -> Ubiquinol-9 + Glycerone-phosphate  (cytoplasm)
   Genes: PA3025 or glpD [PA3584]

424. L-aspartate oxidase (rxn13812)
   FAD + L-Aspartate + Glycerone-phosphate -> 2 H2O + Phosphate + H+ + FADH2 + Quinolinate  (cytoplasm)
   Genes: nadA [PA1004] and nadB [PA0761]

425. anteisoheptadecanoyl-CDPdiacylglycerol:sn-glycerol-3-phosphate 3-phosphatidyltransferase (rxn10260), EC 2.7.8.5
   Glycerol-3-phosphate + CDP-1,2-dianteisoheptadecanoylglycerol -> CMP + Dianteisoheptadecanoylphosphatidylglycerophosphate  (cytoplasm)
   Genes: pgsA [PA2584]

426. anteisoheptadecanoyl-CDPdiacylglycerol:sn-glycerol-3-phosphate 3-phosphatidyltransferase (rxn10260_REV), EC 2.7.8.5
   CMP + Dianteisoheptadecanoylphosphatidylglycerophosphate -> Glycerol-3-phosphate + CDP-1,2-dianteisoheptadecanoylglycerol  (cytoplasm)
   Genes: pgsA [PA2584]

427. anteisopentadecanoyl-CDPdiacylglycerol:sn-glycerol-3-phosphate 3-phosphatidyltransferase (rxn10263), EC 2.7.8.5
   Glycerol-3-phosphate + CDP-1,2-dianteisopentadecanoylglycerol -> CMP + Dianteisopentadecanoylphosphatidylglycerophosphate  (cytoplasm)
   Genes: pgsA [PA2584]

428. anteisopentadecanoyl-CDPdiacylglycerol:sn-glycerol-3-phosphate 3-phosphatidyltransferase (rxn10263_REV), EC 2.7.8.5
   CMP + Dianteisopentadecanoylphosphatidylglycerophosphate -> Glycerol-3-phosphate + CDP-1,2-dianteisopentadecanoylglycerol  (cytoplasm)
   Genes: pgsA [PA2584]

429. isoheptadecanoyl-CDPdiacylglycerol:sn-glycerol-3-phosphate 3-phosphatidyltransferase (rxn10259), EC 2.7.8.5
   Glycerol-3-phosphate + CDP-1,2-diisoheptadecanoylglycerol -> CMP + Diisoheptadecanoylphosphatidylglycerophosphate  (cytoplasm)
   Genes: pgsA [PA2584]

430. isoheptadecanoyl-CDPdiacylglycerol:sn-glycerol-3-phosphate 3-phosphatidyltransferase (rxn10259_REV), EC 2.7.8.5
   CMP + Diisoheptadecanoylphosphatidylglycerophosphate -> Glycerol-3-phosphate + CDP-1,2-diisoheptadecanoylglycerol  (cytoplasm)
   Genes: pgsA [PA2584]

431. isohexadecanoyl-CDPdiacylglycerol:sn-glycerol-3-phosphate 3-phosphatidyltransferase (rxn10264), EC 2.7.8.5
   Glycerol-3-phosphate + CDP-1,2-diisohexadecanoylglycerol -> CMP + Diisohexadecanoylphosphatidylglycerophosphate  (cytoplasm)
   Genes: pgsA [PA2584]

432. isohexadecanoyl-CDPdiacylglycerol:sn-glycerol-3-phosphate 3-phosphatidyltransferase (rxn10264_REV), EC 2.7.8.5
   CMP + Diisohexadecanoylphosphatidylglycerophosphate -> Glycerol-3-phosphate + CDP-1,2-diisohexadecanoylglycerol  (cytoplasm)
   Genes: pgsA [PA2584]

433. isopentadecanoyl-CDPdiacylglycerol:sn-glycerol-3-phosphate 3-phosphatidyltransferase (rxn10262), EC 2.7.8.5
   Glycerol-3-phosphate + CDP-1,2-diisopentadecanoylglycerol -> CMP + Diisopentadecanoylphosphatidylglycerophosphate  (cytoplasm)
   Genes: pgsA [PA2584]

434. isopentadecanoyl-CDPdiacylglycerol:sn-glycerol-3-phosphate 3-phosphatidyltransferase (rxn10262_REV), EC 2.7.8.5
   CMP + Diisopentadecanoylphosphatidylglycerophosphate -> Glycerol-3-phosphate + CDP-1,2-diisopentadecanoylglycerol  (cytoplasm)
   Genes: pgsA [PA2584]

435. isotetradecanoyl-CDPdiacylglycerol:sn-glycerol-3-phosphate 3-phosphatidyltransferase (rxn10261), EC 2.7.8.5
   Glycerol-3-phosphate + CDP-1,2-diisotetradecanoylglycerol -> CMP + Diisotetradecanoylphosphatidylglycerophosphate  (cytoplasm)
   Genes: pgsA [PA2584]

436. isotetradecanoyl-CDPdiacylglycerol:sn-glycerol-3-phosphate 3-phosphatidyltransferase (rxn10261_REV), EC 2.7.8.5
   CMP + Diisotetradecanoylphosphatidylglycerophosphate -> Glycerol-3-phosphate + CDP-1,2-diisotetradecanoylglycerol  (cytoplasm)
   Genes: pgsA [PA2584]

437. Phosphatidylglycerol synthase (n-C12:0) (rxn09108), EC 2.7.8.5
   Glycerol-3-phosphate + CDP-1,2-didodecanoylglycerol -> CMP + Phosphatidylglycerophosphate didodecanoyl  (cytoplasm)
   Genes: pgsA [PA2584]

438. Phosphatidylglycerol synthase (n-C12:0) (rxn09108_REV), EC 2.7.8.5
   CMP + Phosphatidylglycerophosphate didodecanoyl -> Glycerol-3-phosphate + CDP-1,2-didodecanoylglycerol  (cytoplasm)
   Genes: pgsA [PA2584]

439. Phosphatidylglycerol synthase (n-C14:0) (rxn09109), EC 2.7.8.5
   Glycerol-3-phosphate + CDP-1,2-ditetradecanoylglycerol -> CMP + Phosphatidylglycerophosphate ditetradecanoyl  (cytoplasm)
   Genes: pgsA [PA2584]

440. Phosphatidylglycerol synthase (n-C14:0) (rxn09109_REV), EC 2.7.8.5
   CMP + Phosphatidylglycerophosphate ditetradecanoyl -> Glycerol-3-phosphate + CDP-1,2-ditetradecanoylglycerol  (cytoplasm)
   Genes: pgsA [PA2584]

441. Phosphatidylglycerol synthase (n-C14:1) (rxn09110), EC 2.7.8.5
   Glycerol-3-phosphate + CDP-1,2-ditetradec-7-enoylglycerol -> CMP + Phosphatidylglycerophosphate ditetradec-7-enoyl  (cytoplasm)
   Genes: pgsA [PA2584]

442. Phosphatidylglycerol synthase (n-C14:1) (rxn09110_REV), EC 2.7.8.5
   CMP + Phosphatidylglycerophosphate ditetradec-7-enoyl -> Glycerol-3-phosphate + CDP-1,2-ditetradec-7-enoylglycerol  (cytoplasm)
   Genes: pgsA [PA2584]

443. Phosphatidylglycerol synthase (n-C16:1) (rxn09112), EC 2.7.8.5
   Glycerol-3-phosphate + CDP-1,2-dihexadec-9-enoylglycerol -> CMP + Phosphatidylglycerophosphate dihexadec-9-enoyl  (cytoplasm)
   Genes: pgsA [PA2584]

444. Phosphatidylglycerol synthase (n-C16:1) (rxn09112_REV), EC 2.7.8.5
   CMP + Phosphatidylglycerophosphate dihexadec-9-enoyl -> Glycerol-3-phosphate + CDP-1,2-dihexadec-9-enoylglycerol  (cytoplasm)
   Genes: pgsA [PA2584]

445. Phosphatidylglycerol synthase (n-C18:0) (rxn09113), EC 2.7.8.5
   Glycerol-3-phosphate + CDP-1,2-dioctadecanoylglycerol -> CMP + Phosphatidylglycerophosphate dioctadecanoyl  (cytoplasm)
   Genes: pgsA [PA2584]

446. Phosphatidylglycerol synthase (n-C18:0) (rxn09113_REV), EC 2.7.8.5
   CMP + Phosphatidylglycerophosphate dioctadecanoyl -> Glycerol-3-phosphate + CDP-1,2-dioctadecanoylglycerol  (cytoplasm)
   Genes: pgsA [PA2584]

447. Phosphatidylglycerol synthase (n-C18:1) (rxn09114), EC 2.7.8.5
   Glycerol-3-phosphate + CDP-1,2-dioctadec-11-enoylglycerol -> CMP + Phosphatidylglycerophosphate dioctadec-11-enoyl  (cytoplasm)
   Genes: pgsA [PA2584]

448. Phosphatidylglycerol synthase (n-C18:1) (rxn09114_REV), EC 2.7.8.5
   CMP + Phosphatidylglycerophosphate dioctadec-11-enoyl -> Glycerol-3-phosphate + CDP-1,2-dioctadec-11-enoylglycerol  (cytoplasm)
   Genes: pgsA [PA2584]

449. glycerol-3-phosphate acyltransferase (C14:1) (rxn08548), EC 2.3.1.15
   Glycerol-3-phosphate + Tetradecenoyl-ACP -> ACP + 1-tetradec-7-enoyl-sn-glycerol 3-phosphate  (cytoplasm)
   Genes: plsB [PA3673] or PA0581

450. 1-tetradec-7-enoyl-sn-glycerol 3-phosphate O-acyltransferase (n-C14:1) (rxn08085), EC 2.3.1.51
   Tetradecenoyl-ACP + 1-tetradec-7-enoyl-sn-glycerol 3-phosphate -> ACP + 1,2-ditetradec-7-enoyl-sn-glycerol 3-phosphate  (cytoplasm)
   Genes: lptA [PA0005] or PA4351 or PA2537

451. diacylglycerol kinase (n-C14:1) (rxn08296_REV), EC 2.7.1.107
   ADP + 1,2-ditetradec-7-enoyl-sn-glycerol 3-phosphate -> ATP + 1,2-Diacyl-sn-glycerol ditetradec-7-enoyl  (cytoplasm)
   Genes: dgkA [PA3603]

452. diacylglycerol kinase (n-C14:1) (rxn08296), EC 2.7.1.107
   ATP + 1,2-Diacyl-sn-glycerol ditetradec-7-enoyl -> ADP + 1,2-ditetradec-7-enoyl-sn-glycerol 3-phosphate  (cytoplasm)
   Genes: dgkA [PA3603]

453. glycerol-3-phosphate acyltransferase (C16:0) (rxn08549), EC 2.3.1.15
   Glycerol-3-phosphate + Palmitoyl-ACP -> ACP + 1-hexadecanoyl-sn-glycerol 3-phosphate  (cytoplasm)
   Genes: plsB [PA3673] or PA0581

454. 1-hexadecanoyl-sn-glycerol 3-phosphate O-acyltransferase (n-C16:0) (rxn08086), EC 2.3.1.51
   Palmitoyl-ACP + 1-hexadecanoyl-sn-glycerol 3-phosphate -> ACP + 1,2-dihexadecanoyl-sn-glycerol 3-phosphate  (cytoplasm)
   Genes: lptA [PA0005] or PA4351 or PA2537

455. palmitoyl-1-acylglycerol-3-phosphate O-acyltransferase (rxn10211), EC 2.3.1.51
   Palmitoyl-CoA + 1-hexadecanoyl-sn-glycerol 3-phosphate -> CoA + 1,2-dihexadecanoyl-sn-glycerol 3-phosphate  (cytoplasm)
   Genes: lptA [PA0005] or PA4351 or PA2537

456. PA160161S (rPY00162)
   Hexadecenoyl-ACP + 1-hexadecanoyl-sn-glycerol 3-phosphate -> pa160161 + ACP  (cytoplasm)
   Genes: lptA [PA0005] or PA2537

457. glycerol-3-phosphate acyltransferase (C18:0) (rxn08551), EC 2.3.1.15
   Glycerol-3-phosphate + Octadecanoyl-ACP -> ACP + 1-octadecanoyl-sn-glycerol 3-phosphate  (cytoplasm)
   Genes: plsB [PA3673] or PA0581

458. 1-octadecanoyl-sn-glycerol 3-phosphate O-acyltransferase (n-C18:0) (rxn08088), EC 2.3.1.51
   Octadecanoyl-ACP + 1-octadecanoyl-sn-glycerol 3-phosphate -> ACP + 1,2-dioctadecanoyl-sn-glycerol 3-phosphate  (cytoplasm)
   Genes: lptA [PA0005] or PA4351 or PA2537

459. PA180181S (rPY00167)
   Octadecenoyl-ACP + 1-octadecanoyl-sn-glycerol 3-phosphate -> pa180181 + ACP  (cytoplasm)
   Genes: lptA [PA0005] or PA2537

460. palmitoyl-glycerol-3-phosphate O-acyltransferase (rxn10202), EC 2.3.1.15
   Glycerol-3-phosphate + Palmitoyl-CoA -> CoA + 1-hexadecanoyl-sn-glycerol 3-phosphate  (cytoplasm)
   Genes: plsB [PA3673] or PA0581

461. phosphatidylglycerol phosphate phosphatase (n-C18:1) (rxn09107), EC 3.1.3.27
   H2O + Phosphatidylglycerophosphate dioctadec-11-enoyl -> Phosphate + H+ + Phosphatidylglycerol dioctadec-11-enoyl  (cytoplasm)
   Genes: pgpA [PA4050]

462. phosphatidylglycerol phosphate phosphatase (n-C18:0) (rxn09106), EC 3.1.3.27
   H2O + Phosphatidylglycerophosphate dioctadecanoyl -> Phosphate + H+ + Phosphatidylglycerol dioctadecanoyl  (cytoplasm)
   Genes: pgpA [PA4050]

463. phosphatidylglycerol phosphate phosphatase (n-C16:1) (rxn09105), EC 3.1.3.27
   H2O + Phosphatidylglycerophosphate dihexadec-9-enoyl -> Phosphate + H+ + Phosphatidylglycerol dihexadec-9-enoyl  (cytoplasm)
   Genes: pgpA [PA4050]

464. phosphatidylglycerol phosphate phosphatase (n-C14:1) (rxn09103), EC 3.1.3.27
   H2O + Phosphatidylglycerophosphate ditetradec-7-enoyl -> Phosphate + H+ + Phosphatidylglycerol ditetradec-7-enoyl  (cytoplasm)
   Genes: pgpA [PA4050]

465. phosphatidylglycerol phosphate phosphatase (n-C14:0) (rxn09102), EC 3.1.3.27
   H2O + Phosphatidylglycerophosphate ditetradecanoyl -> Phosphate + H+ + Phosphatidylglycerol ditetradecanoyl  (cytoplasm)
   Genes: pgpA [PA4050]

466. phosphatidylglycerol phosphate phosphatase (n-C14:0) (rxn09101), EC 3.1.3.27
   H2O + Phosphatidylglycerophosphate didodecanoyl -> Phosphate + H+ + Phosphatidylglycerol didodecanoyl  (cytoplasm)
   Genes: pgpA [PA4050]

467. isotetradecanoyl-Phosphatidylglycerophosphate phosphohydrolase (rxn10267), EC 3.1.3.27
   H2O + Diisotetradecanoylphosphatidylglycerophosphate -> Phosphate + H+ + Diisotetradecanoylphosphatidylglycerol  (cytoplasm)
   Genes: pgpA [PA4050]

468. isopentadecanoyl-Phosphatidylglycerophosphate phosphohydrolase (rxn10268), EC 3.1.3.27
   H2O + Diisopentadecanoylphosphatidylglycerophosphate -> Phosphate + H+ + Diisopentadecanoylphosphatidylglycerol  (cytoplasm)
   Genes: pgpA [PA4050]

469. isohexadecanoyl-Phosphatidylglycerophosphate phosphohydrolase (rxn10270), EC 3.1.3.27
   H2O + Diisohexadecanoylphosphatidylglycerophosphate -> Phosphate + H+ + Diisohexadecanoylphosphatidylglycerol  (cytoplasm)
   Genes: pgpA [PA4050]

470. isoheptadecanoyl-Phosphatidylglycerophosphate phosphohydrolase (rxn10265), EC 3.1.3.27
   H2O + Diisoheptadecanoylphosphatidylglycerophosphate -> Phosphate + H+ + Diisoheptadecanoylphosphatidylglycerol  (cytoplasm)
   Genes: pgpA [PA4050]

471. anteisopentadecanoyl-Phosphatidylglycerophosphate phosphohydrolase (rxn10269), EC 3.1.3.27
   H2O + Dianteisopentadecanoylphosphatidylglycerophosphate -> Phosphate + H+ + Dianteisopentadecanoylphosphatidylglycerol  (cytoplasm)
   Genes: pgpA [PA4050]

472. anteisoheptadecanoyl-Phosphatidylglycerophosphate phosphohydrolase (rxn10266), EC 3.1.3.27
   H2O + Dianteisoheptadecanoylphosphatidylglycerophosphate -> Phosphate + H+ + Dianteisoheptadecanoylphosphatidylglycerol  (cytoplasm)
   Genes: pgpA [PA4050]

473. phosphatidylglycerol phosphate phosphatase (n-C16:0) (rxn09104), EC 3.1.3.27
   H2O + Phosphatidylglycerophosphate dihexadecanoyl -> Phosphate + H+ + Phosphatidylglycerol dihexadecanoyl  (cytoplasm)
   Genes: pgpA [PA4050]

474. phosphatidylcholine synthase (rPY00214)
   Choline + CDP-diacylglycerol -> CMP + Lecithin  (cytoplasm)
   Genes: pcs [PA3857]

475. phospholipase D (rPY00215)
   H2O + Lecithin -> Choline + 1,2-diacyl-sn-glycerol 3-phosphate  (cytoplasm)
   Genes: pldA [PA3487]

476. choline dehydrogenase (FAD-dependent) (rxn10062), EC 1.1.99.1
   FAD + Choline -> Betaine aldehyde + FADH2  (cytoplasm)
   Genes: betA [PA5372] or PA0364 or PA3710 or PA4100 or PA2124

477. choline dehydrogenase (FAD-dependent) (rxn10062_REV), EC 1.1.99.1
   Betaine aldehyde + FADH2 -> FAD + Choline  (cytoplasm)
   Genes: betA [PA5372] or PA0364 or PA3710 or PA4100 or PA2124

478. Hexadecanoyl-[acyl-carrier protein]:malonyl-CoA  C-acyltransferase (rxn13838)
   NADH + H+ + Hexadecenoyl-ACP -> NAD + Palmitoyl-ACP  (cytoplasm)
   Genes: fabI [PA1806]

479. 3-oxoacyl-[acyl-carrier-protein] synthase (n-C18:1) (rxn08002), EC 2.3.1.41
   H+ + Malonyl-acyl-carrierprotein- + Hexadecenoyl-ACP -> CO2 + ACP + 3-oxo-cis-vacc-11-enoyl-[acyl-carrier protein]  (cytoplasm)
   Genes: (fabH2 [PA3333] and fabF2 [PA1373]) or (fabF1 [PA2965] and fabH2 [PA3333])

480. 3-oxoacyl-[acyl-carrier-protein] reductase (n-C18:1) (rxn07993), EC 1.1.1.100
   NADPH + H+ + 3-oxo-cis-vacc-11-enoyl-[acyl-carrier protein] -> NADP + (R)-3-hydroxy-cis-vacc-11-enoyl-[acyl-carrier protein]  (cytoplasm)
   Genes: fabG [PA2967]

481. 3-oxoacyl-[acyl-carrier-protein] reductase (n-C18:1) (rxn07993_REV), EC 1.1.1.100
   NADP + (R)-3-hydroxy-cis-vacc-11-enoyl-[acyl-carrier protein] -> NADPH + H+ + 3-oxo-cis-vacc-11-enoyl-[acyl-carrier protein]  (cytoplasm)
   Genes: fabG [PA2967]